blankName (bsc-life/mteapy): Beta oxidation of di-unsaturated fatty acids (n-6) (peroxisomal)
Organism: Homo sapiens
19 reactions and 11 genes.

1. MAR03301, EC 1.3.3.6
   linoleoyl-CoA + O2 => H2O2 + trans,cis,cis-2,9,12-octadecatrienoyl-CoA  (peroxisome)
   Genes: ACOX3 or ACOX1
   Evidence: PMID 8973539, 10407780, 11356167

2. MAR03302, EC 4.2.1.17
   H2O + trans,cis,cis-2,9,12-octadecatrienoyl-CoA => (3S)-3-hydroxylinoleoyl-CoA  (peroxisome)
   Genes: HADHA and EHHADH and ECI1 and ECI2
   Evidence: PMID 9920399, 10407780, 7923814, 9568246

3. MAR03304, EC 1.1.1.35, 1.1.1.211
   (3S)-3-hydroxylinoleoyl-CoA + NAD+ => 3-oxolinoleoyl-CoA + H+ + NADH  (peroxisome)
   Genes: ACAA1 and EHHADH and HSD17B4
   Evidence: PMID 7846063

4. MAR03305, EC 2.3.1.16
   3-oxolinoleoyl-CoA + CoA => acetyl-CoA + cis,cis-palmito-7,10-dienoyl-CoA  (peroxisome)
   Genes: ACAA1 and MYO5B
   Evidence: PMID 10407780, 9920399, 7923814, 9568246

5. MAR03306, EC 1.3.3.6
   cis,cis-palmito-7,10-dienoyl-CoA + O2 => H2O2 + trans,cis,cis-2,7,10-hexadecatrienoyl-CoA  (peroxisome)
   Genes: ACOX3 or ACOX1
   Evidence: PMID 8973539, 10407780, 11356167

6. MAR03307, EC 4.2.1.17
   H2O + trans,cis,cis-2,7,10-hexadecatrienoyl-CoA => (3S)-3-hydroxy-cis,cis-palmito-7,10-dienoyl-CoA  (peroxisome)
   Genes: HADHA and EHHADH and ECI1 and ECI2
   Evidence: PMID 9920399, 9568246, 7923814, 10407780, 7775433, 10407780

7. MAR03309, EC 1.1.1.35, 1.1.1.211
   (3S)-3-hydroxy-cis,cis-palmito-7,10-dienoyl-CoA + NAD+ => 3-oxo-cis,cis-7,10-hexadecadienoyl-CoA + H+ + NADH  (peroxisome)
   Genes: ACAA1 and EHHADH and HSD17B4
   Evidence: PMID 10407780, 7775433

8. MAR03310, EC 2.3.1.16
   3-oxo-cis,cis-7,10-hexadecadienoyl-CoA + CoA => acetyl-CoA + cis,cis-myristo-5,8-dienoyl-CoA  (peroxisome)
   Genes: ACAA1 and MYO5B
   Evidence: PMID 10407780, 9568246, 7923814, 9920399, 7775433, 10407780

9. MAR03311, EC 1.3.3.6
   cis,cis-myristo-5,8-dienoyl-CoA + O2 => H2O2 + trans-2-cis,cis-5,8-tetradecatrienoyl-CoA  (peroxisome)
   Genes: ACOX3 or ACOX1
   Evidence: PMID 8973539, 10407780, 11356167

10. MAR03312, EC 4.2.1.17
   H2O + trans-2-cis,cis-5,8-tetradecatrienoyl-CoA => 3(S)-hydroxy-(5Z,8Z)-tetradecadienoyl-CoA  (peroxisome)
   Genes: HADHA and EHHADH and ECI1 and ECI2
   Evidence: PMID 9920399, 10407780, 7923814, 9568246

11. MAR03314, EC 1.1.1.35, 1.1.1.211
   3(S)-hydroxy-(5Z,8Z)-tetradecadienoyl-CoA + NAD+ => 3-oxo-cis,cis-5,8-tetradecadienoyl-CoA + H+ + NADH  (peroxisome)
   Genes: ACAA1 and EHHADH and HSD17B4
   Evidence: PMID 11451959

12. MAR03315, EC 2.3.1.16
   3-oxo-cis,cis-5,8-tetradecadienoyl-CoA + CoA => acetyl-CoA + cis,cis-3,6-dodecadienoyl-CoA  (peroxisome)
   Genes: ACAA1 and MYO5B
   Evidence: PMID 10407780, 9920399, 7923814, 9568246

13. cis,cis-3,6-Dodecadienoyl-CoA delta3-cis-delta2-trans-isomerase, EC 5.3.3.8
   cis,cis-3,6-dodecadienoyl-CoA => trans,cis-lauro-2,6-dienoyl-CoA  (peroxisome)
   Genes: HADHA and EHHADH and ECI1 and ECI2
   Evidence: PMID 10407780

14. MAR03317, EC 4.2.1.17
   H2O + trans,cis-lauro-2,6-dienoyl-CoA => (3S)-3-hydroxydodec-cis-6-enoyl-CoA  (peroxisome)
   Genes: HADHA and EHHADH and ECI1 and ECI2
   Evidence: PMID 9920399, 10407780, 7923814, 9568246

15. MAR03319, EC 1.1.1.35, 1.1.1.211
   (3S)-3-hydroxydodec-cis-6-enoyl-CoA + NAD+ => 3-oxolaur-6-cis-enoyl-CoA + H+ + NADH  (peroxisome)
   Genes: ACAA1 and EHHADH and HSD17B4

16. MAR03320, EC 2.3.1.16
   3-oxolaur-6-cis-enoyl-CoA + CoA => 4-cis-decenoyl-CoA + acetyl-CoA  (peroxisome)
   Genes: ACAA1 and MYO5B
   Evidence: PMID 7923814, 9920399, 10407780, 9568246

17. MAR03321, EC 1.3.3.6
   4-cis-decenoyl-CoA => 2-trans-4-cis-decadienoyl-CoA + 2 H+  (peroxisome)
   Genes: ACOX3 or ACOX1
   Evidence: PMID 8973539, 10407780, 11356167

18. MAR03322, EC 1.3.1.34
   2-trans-4-cis-decadienoyl-CoA + H+ + NADH => NAD+ + trans-3-decenoyl-CoA  (peroxisome)
   Genes: DECR1 or DECR2
   Evidence: PMID 7775433, 11356164

19. MAR03323, EC 5.3.3.8
   (2E)-decenoyl-CoA <=> trans-3-decenoyl-CoA  (peroxisome)
   Genes: HADHA and EHHADH and ECI1 and ECI2

Genes: ACOX3, ACOX1, HADHA, EHHADH, ECI1, ECI2, ACAA1, HSD17B4, MYO5B, DECR1, DECR2